Lactobacillus fermentum Lf1 (Tjmoutinho/Lactobacillus): Exchange and demand reactions
Organism: Limosilactobacillus fermentum Lf1
79 reactions.

Boundary reactions, extracellular, both ways: H+; L-methionine R-oxide; Pb; Glycine; Salicin; Cd2+; GLUM; D-Fructose; H2O; L-Glutamate; Na+; Cu2+; Glycerol-3-phosphate; D-Mannitol; GLCN; NH3; L-Arginine; Ornithine; Ni2+; Fe2+; Maltose; Nicotinamide ribonucleotide; Glycerol; Phosphate; L-Methionine; Zn2+; D-Glucose; Sucrose; Dulcose; D-Serine; L-Serine; D-Methionine; N-Acetyl-D-glucosamine; Ursin; XAN; Riboflavin; Sorbitol; D-Alanine; Galactose; Mg; D-Mannose; L-Lysine; fe3; Co2+; L-Methionine S-oxide; 2-Oxoglutarate; Hg2+; TRHL; HYXN; BIOT; O2; Uracil; L-Glutamine; K+; Thiamin; CELB; CO2; Cl-; L-Phenylalanine; 4-Hydroxybenzoate; L-Tryptophan; H2S2O3; L-Histidine; Oxidized glutathione; ocdca; Ca2+; L-Valine; Sulfate; Menaquinone 7; CoA; L-Tyrosine; Dephospho-CoA; Gly-Leu; Folate; Mn2+; L-Isoleucine; Heme; Spermidine.
Boundary reactions, cytosol, both ways: Biomass.